Lysine metabolism in Staphylococcus aureus subsp aureus GR1
Subsystem of AGORA2 Staphylococcus aureus subsp aureus GR1, a genome-scale metabolic model of Staphylococcus aureus subsp aureus GR1, version 2.01. It holds 8 reactions and 9 genes.

- L-Aspartate 4-semialdehyde + Pyruvate <=> 4-hydroxy-tetrahydrodipicolinate + H2O + H+ in the cytosol. 4-hydroxy-tetrahydrodipicolinate synthase, encoded by 1144272.3.478.peg.
- 4-hydroxy-tetrahydrodipicolinate + H+ + NADH <=> H2O + NAD+ + 2,3,4,5-Tetrahydrodipicolinate in the cytosol. 4-hydroxy-tetrahydrodipicolinate reductase, encoded by 1144272.3.477.peg.
- L-glutamate + H2O + H+ + 2,3,4,5-Tetrahydrodipicolinate => LL-2,6-Diaminoheptanedioate + 2-Oxoglutarate in the cytosol. L,L-diaminopimelate aminotransferase (irreversible), encoded by 1144272.3.476.peg.
- LL-2,6-Diaminoheptanedioate <=> meso-2,6-Diaminoheptanedioate in the cytosol. diaminopimelate epimerase (EC 5.1.1.7), encoded by OOK_RS0102705. MetaNetX MNXR1432.
- meso-2,6-Diaminoheptanedioate + H+ => CO2 + L-lysine in the cytosol. diaminopimelate decarboxylase (EC 4.1.1.20), encoded by 1144272.3.1443_21.peg or 1144272.3.838_21.peg. MetaNetX MNXR1430.
- H+ + L-lysine => 1,5-Diaminopentane + CO2 in the cytosol. lysine decarboxylase (EC 4.1.1.18), encoded by OOK_RS0101935. MetaNetX MNXR3346.
- 2-Oxoglutarate + N6-Acetyl-LL-2,6-diaminoheptanedioate <=> N Acetyl L 2 amino 6 oxopimelate + L-glutamate in the cytosol. Acetyl-L,L-diaminopimelate aminotransferase (EC 2.6.1.-), encoded by 1144272.3.475.peg. MetaNetX MNXR36038.
- H2O + N6-Acetyl-LL-2,6-diaminoheptanedioate => LL-2,6-Diaminoheptanedioate + Acetate in the cytosol. N-acetyl-L,L-diaminopimelate deacetylase irreversible, encoded by 1144272.3.474_18.peg.

Genes: 1144272.3.476.peg, 1144272.3.477.peg, 1144272.3.478.peg, 1144272.3.475.peg, 1144272.3.474_18.peg, 1144272.3.1443_21.peg, 1144272.3.838_21.peg, OOK_RS0102705, OOK_RS0101935